Cardiolipin Biosynthesis CL(16:0/16:1(9Z)/16:0/18:1(11Z)) (SMP0068505, PW069518)

Organism: Mus musculus
Category: Metabolic

Summary
Cardiolipin (CL) is an important component of the inner mitochondrial membrane where it constitutes about 20% of the total lipid composition. It is essential for the optimal function of numerous enzymes that are involved in mitochondrial energy metabolism (Wikipedia). Cardiolipin biosynthesis occurs mainly in the mitochondria, but there also exists an alternative synthesis route for CDP-diacylglycerol that takes place in the endoplasmic reticulum. This second route may supplement this pathway. All membrane-localized enzymes are coloured dark green in the image. First, dihydroxyacetone phosphate (or glycerone phosphate) from glycolysis is used by the cytosolic enzyme glycerol-3-phosphate dehydrogenase [NAD(+)] to synthesize sn-glycerol 3-phosphate. Second, the mitochondrial outer membrane enzyme glycerol-3-phosphate acyltransferase esterifies an acyl-group to the sn-1 position of sn-glycerol 3-phosphate to form 1-acyl-sn-glycerol 3-phosphate (lysophosphatidic acid or LPA). Third, the enzyme 1-acyl-sn-glycerol-3-phosphate acyltransferase converts LPA into phosphatidic acid (PA or 1,2-diacyl-sn-glycerol 3-phosphate) by esterifying an acyl-group to the sn-2 position of the glycerol backbone. PA is then transferred to the inner mitochondrial membrane to continue cardiolipin synthesis. Fourth, magnesium-dependent phosphatidate cytidylyltransferase catalyzes the conversion of PA into CDP-diacylglycerol. Fifth, CDP-diacylglycerol--glycerol-3-phosphate 3-phosphatidyltransferase synthesizes phosphatidylglycerophosphate (PGP). Sixth, phosphatidylglycerophosphatase and protein-tyrosine phosphatase dephosphorylates PGP to form phosphatidylglycerol (PG). Last, cardiolipin synthase catalyzes the synthesis of cardiolipin by transferring a phosphatidyl group from a second CDP-diacylglycerol to PG. It requires a divalent metal cation cofactor.

Reactions
1. NADH + Dihydroxyacetone phosphate + Hydrogen Ion => NAD + Glycerol 3-phosphate; enzyme: Glycerol-3-phosphate dehydrogenase [NAD(+)], cytoplasmic (Gpd1)
2. Palmityl-CoA + Glycerol 3-phosphate => Coenzyme A + LPA(16:0/0:0); enzyme: Glycerol-3-phosphate acyltransferase 1, mitochondrial (Gpam)
3. LPA(16:0/0:0) + Palmitoleyl-CoA => Coenzyme A + PA(16:0/16:1(9Z)); enzyme: 1-acyl-sn-glycerol-3-phosphate acyltransferase epsilon (Agpat5)
4. Transport: PA(16:0/16:1(9Z)) [Mitochondrial Outer Membrane] => PA(16:0/16:1(9Z)) [Mitochondrial Inner Membrane]
5. Cytidine triphosphate + PA(16:0/16:1(9Z)) => CDP-DG(16:0/16:1(9Z)) + Pyrophosphate; enzyme: Phosphatidate cytidylyltransferase 2 (Cds2); EC 2.7.7.41
6. CDP-DG(16:0/16:1(9Z)) + Glycerol 3-phosphate => PGP(16:0/16:1(9Z)) + Cytidine monophosphate; enzyme: CDP-diacylglycerol--glycerol-3-phosphate 3-phosphatidyltransferase, mitochondrial (Pgs1); EC 2.7.8.5
7. PGP(16:0/16:1(9Z)) + Water => PG(16:0/16:1(9Z)) + Phosphate; enzyme: Phosphatidylglycerophosphatase and protein-tyrosine phosphatase 1 (Ptpmt1)
8. PG(16:0/16:1(9Z)) + CDP-DG(16:0/18:1(11Z)) => Cytidine monophosphate + CL(16:0/16:1(9Z)/16:0/18:1(11Z)); enzyme: Cardiolipin synthase (CMP-forming) (Crls1)

Linked pathways
Glycolysis via Dihydroxyacetone phosphate

Proteins
Glycerol-3-phosphate acyltransferase 1, mitochondrial (Gpam, Q61586); Phosphatidylglycerophosphatase and protein-tyrosine phosphatase 1 (Ptpmt1, Q66GT5); CDP-diacylglycerol--glycerol-3-phosphate 3-phosphatidyltransferase, mitochondrial (Pgs1, Q8BHF7); Phosphatidate cytidylyltransferase 2 (Cds2, Q99L43); 1-acyl-sn-glycerol-3-phosphate acyltransferase epsilon (Agpat5, Q9D1E8); Cardiolipin synthase (CMP-forming) (Crls1, Q80ZM8); Glycerol-3-phosphate dehydrogenase [NAD(+)], cytoplasmic (Gpd1, P13707)

Metabolites
CDP-DG(16:0/16:1(9Z)); CDP-DG(16:0/18:1(11Z)); CL(16:0/16:1(9Z)/16:0/18:1(11Z)); Coenzyme A; Cytidine monophosphate; Cytidine triphosphate; Dihydroxyacetone phosphate; Glycerol 3-phosphate; Hydrogen Ion; LPA(16:0/0:0); NAD; NADH; PA(16:0/16:1(9Z)); PG(16:0/16:1(9Z)); PGP(16:0/16:1(9Z)); Palmitoleyl-CoA; Palmityl-CoA; Phosphate; Pyrophosphate; Water